# Biosynthesis of amino acids - Cucurbita maxima (winter squash)
KEGG pathway cmax01230
Organism: Cucurbita maxima (winter squash) (Eukaryotes > Plants > Eudicots > Cucumber family)
Projected from a reference pathway through KEGG orthologs, so not all of it need apply to this organism.
Class: Pathway map

This map presents a modular architecture of the biosynthesis pathways of twenty amino acids, which may be viewed as consisting of the core part and its extensions. The core part is the KEGG module for conversion of three-carbon compounds from glyceraldehyde-3P to pyruvate, together with the pathways around serine and glycine. This KEGG module is the most conserved one in the KEGG MODULE database and is found in almost all the completely sequenced genomes. The extensions are the pathways containing the reaction modules RM001, RM033, RM032, and RM002 for biosynthesis of branched-chain amino acids (left) and basic amino acids (bottom), and the pathways for biosynthesis of histidine and aromatic amino acids (top right). It is interesting to note that the so-called essential amino acids that cannot be synthesized in human and other organisms generally appear in these extensions. Furthermore, the bottom extension of basic amino acids appears to be most divergent containing multiple pathways for lysine biosynthesis and multiple gene sets for arginine biosynthesis.

Valine/isoleucine biosynthesis, pyruvate => valine / 2-oxobutanoate => isoleucine (module M00019, complete in this genome):
1) Pyruvate => (S)-2-Acetolactate. (S)-2-Acetolactate + CO2 <=> 2 Pyruvate (R00226, EC 2.2.1.6). Catalysed by acetolactate synthase I/II/III large subunit: 111484941, 111500182; acetolactate synthase I/III small subunit: 111472463, 111485703, 111500045.
2) (S)-2-Acetolactate <=> 3-Hydroxy-3-methyl-2-oxobutanoic acid (R05071, EC 1.1.1.86). Catalysed by ketol-acid reductoisomerase: 111468154, 111485974.
3) 3-Hydroxy-3-methyl-2-oxobutanoic acid => (R)-2,3-Dihydroxy-3-methylbutanoate. (R)-2,3-Dihydroxy-3-methylbutanoate + NADP+ <=> 3-Hydroxy-3-methyl-2-oxobutanoic acid + NADPH + H+ (R04440, EC 1.1.1.86). Catalysed by ketol-acid reductoisomerase: 111468154, 111485974.
- Alternative to steps 2-3: (S)-2-Acetolactate => (R)-2,3-Dihydroxy-3-methylbutanoate. (R)-2,3-Dihydroxy-3-methylbutanoate + NADP+ <=> (S)-2-Acetolactate + NADPH + H+ (R04439, EC 1.1.1.86). Catalysed by ketol-acid reductoisomerase: 111468154, 111485974.
4) (R)-2,3-Dihydroxy-3-methylbutanoate => 3-Methyl-2-oxobutanoic acid. (R)-2,3-Dihydroxy-3-methylbutanoate <=> 3-Methyl-2-oxobutanoic acid + H2O (R04441, EC 4.2.1.9). Catalysed by dihydroxy-acid dehydratase: 111473650, 111473653, 111479678.
5) 3-Methyl-2-oxobutanoic acid <=> L-Valine. L-Valine + 2-Oxoglutarate <=> 3-Methyl-2-oxobutanoic acid + L-Glutamate (R01214, EC 2.6.1.42). Catalysed by branched-chain amino acid aminotransferase: 111478065, 111492027, 111496411, 111496740.
6) New starting compound: 2-Oxobutanoate => (S)-2-Aceto-2-hydroxybutanoate. Pyruvate + 2-Oxobutanoate <=> (S)-2-Aceto-2-hydroxybutanoate + CO2 (R08648, EC 2.2.1.6). Catalysed by acetolactate synthase I/II/III large subunit: 111484941, 111500182; acetolactate synthase I/III small subunit: 111472463, 111485703, 111500045.
7) (S)-2-Aceto-2-hydroxybutanoate <=> (R)-3-Hydroxy-3-methyl-2-oxopentanoate (R05069, EC 1.1.1.86). Catalysed by ketol-acid reductoisomerase: 111468154, 111485974.
8) (R)-3-Hydroxy-3-methyl-2-oxopentanoate => (R)-2,3-Dihydroxy-3-methylpentanoate. (R)-2,3-Dihydroxy-3-methylpentanoate + NADP+ <=> (R)-3-Hydroxy-3-methyl-2-oxopentanoate + NADPH + H+ (R05068, EC 1.1.1.86). Catalysed by ketol-acid reductoisomerase: 111468154, 111485974.
9) (R)-2,3-Dihydroxy-3-methylpentanoate => (S)-3-Methyl-2-oxopentanoic acid. (R)-2,3-Dihydroxy-3-methylpentanoate <=> (S)-3-Methyl-2-oxopentanoic acid + H2O (R05070, EC 4.2.1.9). Catalysed by dihydroxy-acid dehydratase: 111473650, 111473653, 111479678.
10) (S)-3-Methyl-2-oxopentanoic acid <=> L-Isoleucine. L-Isoleucine + 2-Oxoglutarate <=> (S)-3-Methyl-2-oxopentanoic acid + L-Glutamate (R02199, EC 2.6.1.42). Catalysed by branched-chain amino acid aminotransferase: 111478065, 111492027, 111496411, 111496740.

Lysine biosynthesis, DAP aminotransferase pathway, aspartate => lysine (module M00527, complete in this genome):
1) L-Aspartate => 4-Phospho-L-aspartate. ATP + L-Aspartate <=> ADP + 4-Phospho-L-aspartate (R00480, EC 2.7.2.4). Catalysed by aspartate kinase: 111487804, 111488972; bifunctional aspartokinase / homoserine dehydrogenase 1: 111472020.
2) 4-Phospho-L-aspartate => L-Aspartate 4-semialdehyde. L-Aspartate 4-semialdehyde + Orthophosphate + NADP+ <=> 4-Phospho-L-aspartate + NADPH + H+ (R02291, EC 1.2.1.11). Catalysed by aspartate-semialdehyde dehydrogenase: 111487985, 111491326.
3) L-Aspartate 4-semialdehyde => (2S,4S)-4-Hydroxy-2,3,4,5-tetrahydrodipicolinate. L-Aspartate 4-semialdehyde + Pyruvate <=> (2S,4S)-4-Hydroxy-2,3,4,5-tetrahydrodipicolinate + H2O (R10147, EC 4.3.3.7). Catalysed by 4-hydroxy-tetrahydrodipicolinate synthase: 111472744, 111475094, 111475099, 111479730.
4) (2S,4S)-4-Hydroxy-2,3,4,5-tetrahydrodipicolinate => 2,3,4,5-Tetrahydrodipicolinate. 2,3,4,5-Tetrahydrodipicolinate + NAD+ + H2O <=> (2S,4S)-4-Hydroxy-2,3,4,5-tetrahydrodipicolinate + NADH + H+ (R04198, EC 1.17.1.8). Catalysed by 4-hydroxy-tetrahydrodipicolinate reductase: 111471441. Alternatively: 2,3,4,5-Tetrahydrodipicolinate + NADP+ + H2O <=> (2S,4S)-4-Hydroxy-2,3,4,5-tetrahydrodipicolinate + NADPH + H+ (R04199, EC 1.17.1.8). Catalysed by 4-hydroxy-tetrahydrodipicolinate reductase: 111471441.
5) 2,3,4,5-Tetrahydrodipicolinate => LL-2,6-Diaminoheptanedioate. LL-2,6-Diaminoheptanedioate + 2-Oxoglutarate <=> 2,3,4,5-Tetrahydrodipicolinate + L-Glutamate + H2O (R07613, EC 2.6.1.83). Catalysed by LL-diaminopimelate aminotransferase: 111482976, 111484216, 111489291.
6) LL-2,6-Diaminoheptanedioate <=> meso-2,6-Diaminoheptanedioate (R02735, EC 5.1.1.7). Catalysed by diaminopimelate epimerase: 111471255, 111477617.
7) meso-2,6-Diaminoheptanedioate => L-Lysine. meso-2,6-Diaminoheptanedioate <=> L-Lysine + CO2 (R00451, EC 4.1.1.20). Catalysed by diaminopimelate decarboxylase: 111484230.

Histidine biosynthesis, PRPP => histidine (module M00026, complete in this genome):
1) 5-Phospho-alpha-D-ribose 1-diphosphate => 1-(5-Phospho-D-ribosyl)-ATP. 1-(5-Phospho-D-ribosyl)-ATP + Diphosphate <=> ATP + 5-Phospho-alpha-D-ribose 1-diphosphate (R01071, EC 2.4.2.17). Catalysed by ATP phosphoribosyltransferase: 111470047, 111492823.
2) 1-(5-Phospho-D-ribosyl)-ATP => Phosphoribosyl-AMP. 1-(5-Phospho-D-ribosyl)-ATP + H2O <=> Phosphoribosyl-AMP + Diphosphate (R04035, EC 3.6.1.31). Catalysed by phosphoribosyl-AMP cyclohydrolase / phosphoribosyl-ATP pyrophosphohydrolase: 111487506.
3) Phosphoribosyl-AMP => 5-(5-Phospho-D-ribosylaminoformimino)-1-(5-phosphoribosyl)-imidazole-4-carboxamide. Phosphoribosyl-AMP + H2O <=> 5-(5-Phospho-D-ribosylaminoformimino)-1-(5-phosphoribosyl)-imidazole-4-carboxamide (R04037, EC 3.5.4.19). Catalysed by phosphoribosyl-AMP cyclohydrolase / phosphoribosyl-ATP pyrophosphohydrolase: 111487506.
4) 5-(5-Phospho-D-ribosylaminoformimino)-1-(5-phosphoribosyl)-imidazole-4-carboxamide <=> N-(5'-Phospho-D-1'-ribulosylformimino)-5-amino-1-(5''-phospho-D-ribosyl)-4-imidazolecarboxamide (R04640, EC 5.3.1.16). Catalysed by phosphoribosylformimino-5-aminoimidazole carboxamide ribotide isomerase: 111478709.
5) N-(5'-Phospho-D-1'-ribulosylformimino)-5-amino-1-(5''-phospho-D-ribosyl)-4-imidazolecarboxamide => D-erythro-1-(Imidazol-4-yl)glycerol 3-phosphate. N-(5'-Phospho-D-1'-ribulosylformimino)-5-amino-1-(5''-phospho-D-ribosyl)-4-imidazolecarboxamide + L-Glutamine <=> D-erythro-1-(Imidazol-4-yl)glycerol 3-phosphate + 1-(5'-Phosphoribosyl)-5-amino-4-imidazolecarboxamide + L-Glutamate (R04558, EC 4.3.2.10). Catalysed by imidazole glycerol-phosphate synthase: 111476400, 111480551.
6) D-erythro-1-(Imidazol-4-yl)glycerol 3-phosphate => 3-(Imidazol-4-yl)-2-oxopropyl phosphate. D-erythro-1-(Imidazol-4-yl)glycerol 3-phosphate <=> 3-(Imidazol-4-yl)-2-oxopropyl phosphate + H2O (R03457, EC 4.2.1.19). Catalysed by imidazoleglycerol-phosphate dehydratase: 111498969.
7) 3-(Imidazol-4-yl)-2-oxopropyl phosphate => L-Histidinol phosphate. L-Histidinol phosphate + 2-Oxoglutarate <=> 3-(Imidazol-4-yl)-2-oxopropyl phosphate + L-Glutamate (R03243, EC 2.6.1.9). Catalysed by histidinol-phosphate aminotransferase: 111470901, 111477150.
8) L-Histidinol phosphate => L-Histidinol. L-Histidinol phosphate + H2O <=> L-Histidinol + Orthophosphate (R03013, EC 3.1.3.15). Catalysed by inositol-phosphate phosphatase / L-galactose 1-phosphate phosphatase / histidinol-phosphatase: 111484263.
9) L-Histidinol => L-Histidinal. L-Histidinol + NAD+ <=> L-Histidinal + NADH + H+ (R03012, EC 1.1.1.23). Catalysed by histidinol dehydrogenase: 111490415.
10) L-Histidinal => L-Histidine. L-Histidinal + H2O + NAD+ <=> L-Histidine + NADH + H+ (R01163, EC 1.1.1.23). Catalysed by histidinol dehydrogenase: 111490415.

Methionine biosynthesis, aspartate => homoserine => methionine (module M00017, complete in this genome):
1) L-Aspartate => 4-Phospho-L-aspartate. Reaction R00480 (111487804, 111488972, 111472020), as in step 1 of module M00527.
2) 4-Phospho-L-aspartate => L-Aspartate 4-semialdehyde. Reaction R02291 (111487985, 111491326), as in step 2 of module M00527.
3) L-Aspartate 4-semialdehyde => L-Homoserine. L-Homoserine + NAD+ <=> L-Aspartate 4-semialdehyde + NADH + H+ (R01773, EC 1.1.1.3). Catalysed by bifunctional aspartokinase / homoserine dehydrogenase 1: 111472020. Alternatively: L-Homoserine + NADP+ <=> L-Aspartate 4-semialdehyde + NADPH + H+ (R01775, EC 1.1.1.3). Catalysed by bifunctional aspartokinase / homoserine dehydrogenase 1: 111472020.
4) L-Homoserine => O-Succinyl-L-homoserine. Reaction R01777. No gene is listed for this step.
5) O-Succinyl-L-homoserine => L-Cystathionine. O-Succinyl-L-homoserine + L-Cysteine <=> L-Cystathionine + Succinate (R03260, EC 2.5.1.48). Catalysed by cystathionine gamma-synthase: 111482275, 111500161.
6) From the product of step 3: L-Homoserine => O-Phospho-L-homoserine. ATP + L-Homoserine <=> ADP + O-Phospho-L-homoserine (R01771, EC 2.7.1.39). Catalysed by homoserine kinase: 111468223.
7) O-Phospho-L-homoserine => L-Cystathionine. O-Phospho-L-homoserine + L-Cysteine <=> L-Cystathionine + Orthophosphate (R13363, EC 2.5.1.160). Catalysed by plant cystathionine gamma-synthase: 111482275, 111500161.
8) L-Cystathionine => L-Homocysteine. L-Cystathionine + H2O <=> L-Homocysteine + Ammonia + Pyruvate (R01286, EC 4.4.1.13). Catalysed by cysteine-S-conjugate beta-lyase: 111466006.
9) L-Homocysteine => L-Methionine. 5-Methyltetrahydropteroyltri-L-glutamate + L-Homocysteine <=> Tetrahydropteroyltri-L-glutamate + L-Methionine (R04405, EC 2.1.1.14). Catalysed by 5-methyltetrahydropteroyltriglutamate--homocysteine methyltransferase: 111473439, 111473442, 111474318, 111479880, 111482249, 111485391.

Shikimate pathway, phosphoenolpyruvate + erythrose-4P => chorismate (module M00022, complete in this genome):
1) Phosphoenolpyruvate + D-Erythrose 4-phosphate => 2-Dehydro-3-deoxy-D-arabino-heptonate 7-phosphate. Phosphoenolpyruvate + D-Erythrose 4-phosphate + H2O <=> 2-Dehydro-3-deoxy-D-arabino-heptonate 7-phosphate + Orthophosphate (R01826, EC 2.5.1.54). Catalysed by 3-deoxy-7-phosphoheptulonate synthase: 111478433, 111485990, 111496497, 111496802, 111498388.
2) 2-Dehydro-3-deoxy-D-arabino-heptonate 7-phosphate => 3-Dehydroquinate. 2-Dehydro-3-deoxy-D-arabino-heptonate 7-phosphate <=> 3-Dehydroquinate + Orthophosphate (R03083, EC 4.2.3.4). Catalysed by 3-dehydroquinate synthase: 111465177.
3) 3-Dehydroquinate => 3-Dehydroshikimate. 3-Dehydroquinate <=> 3-Dehydroshikimate + H2O (R03084, EC 4.2.1.10). Catalysed by 3-dehydroquinate dehydratase / shikimate dehydrogenase: 111477786, 111499937.
4) 3-Dehydroshikimate => Shikimate. Shikimate + NADP+ <=> 3-Dehydroshikimate + NADPH + H+ (R02413, EC 1.1.1.25). Catalysed by 3-dehydroquinate dehydratase / shikimate dehydrogenase: 111477786, 111499937.
5) Shikimate => Shikimate 3-phosphate. ATP + Shikimate <=> ADP + Shikimate 3-phosphate (R02412, EC 2.7.1.71). Catalysed by shikimate kinase: 111470366, 111478085, 111497498, 111499514.
6) Shikimate 3-phosphate => 5-O-(1-Carboxyvinyl)-3-phosphoshikimate. Phosphoenolpyruvate + Shikimate 3-phosphate <=> Orthophosphate + 5-O-(1-Carboxyvinyl)-3-phosphoshikimate (R03460, EC 2.5.1.19). Catalysed by 3-phosphoshikimate 1-carboxyvinyltransferase: 111472720, 111479690.
7) 5-O-(1-Carboxyvinyl)-3-phosphoshikimate => Chorismate. 5-O-(1-Carboxyvinyl)-3-phosphoshikimate <=> Chorismate + Orthophosphate (R01714, EC 4.2.3.5). Catalysed by chorismate synthase: 111487241, 111488924.

Tryptophan biosynthesis, chorismate => tryptophan (module M00023, complete in this genome):
1) Chorismate => Anthranilate. Chorismate + Ammonia <=> Anthranilate + Pyruvate + H2O (R00985, EC 4.1.3.27). Catalysed by anthranilate synthase component I: 111489266, 111499669; anthranilate synthase component II: 111486873. Alternatively: Chorismate + L-Glutamine <=> Anthranilate + Pyruvate + L-Glutamate (R00986, EC 4.1.3.27). Catalysed by anthranilate synthase component I: 111489266, 111499669; anthranilate synthase component II: 111486873.
2) Anthranilate => N-(5-Phospho-D-ribosyl)anthranilate. N-(5-Phospho-D-ribosyl)anthranilate + Diphosphate <=> Anthranilate + 5-Phospho-alpha-D-ribose 1-diphosphate (R01073, EC 2.4.2.18). Catalysed by anthranilate phosphoribosyltransferase: 111495052.
3) N-(5-Phospho-D-ribosyl)anthranilate <=> 1-(2-Carboxyphenylamino)-1-deoxy-D-ribulose 5-phosphate (R03509, EC 5.3.1.24). Catalysed by phosphoribosylanthranilate isomerase: 111489606, 111491566.
4) 1-(2-Carboxyphenylamino)-1-deoxy-D-ribulose 5-phosphate => Indoleglycerol phosphate. 1-(2-Carboxyphenylamino)-1-deoxy-D-ribulose 5-phosphate <=> Indoleglycerol phosphate + CO2 + H2O (R03508, EC 4.1.1.48). Catalysed by indole-3-glycerol phosphate synthase: 111468203.
5) Indoleglycerol phosphate => L-Tryptophan. L-Serine + Indoleglycerol phosphate <=> L-Tryptophan + D-Glyceraldehyde 3-phosphate + H2O (R02722, EC 4.2.1.20). Catalysed by tryptophan synthase alpha chain: 111466992; tryptophan synthase beta chain: 111480575, 111490065; tryptophan synthase beta chain: 111489338.

Ornithine biosynthesis, glutamate => ornithine (module M00028, complete in this genome):
1) L-Glutamate => N-Acetyl-L-glutamate. Acetyl-CoA + L-Glutamate <=> CoA + N-Acetyl-L-glutamate (R00259, EC 2.3.1.1). Catalysed by glutamate N-acetyltransferase / amino-acid N-acetyltransferase: 111481388; amino-acid N-acetyltransferase: 111477780, 111496888.
2) N-Acetyl-L-glutamate => N-Acetyl-L-glutamate 5-phosphate. ATP + N-Acetyl-L-glutamate <=> ADP + N-Acetyl-L-glutamate 5-phosphate (R02649, EC 2.7.2.8). Catalysed by acetylglutamate kinase: 111492351, 111495616.
3) N-Acetyl-L-glutamate 5-phosphate => N-Acetyl-L-glutamate 5-semialdehyde. N-Acetyl-L-glutamate 5-semialdehyde + Orthophosphate + NADP+ <=> N-Acetyl-L-glutamate 5-phosphate + NADPH + H+ (R03443, EC 1.2.1.38). Catalysed by N-acetyl-gamma-glutamyl-phosphate reductase: 111499968.
4) N-Acetyl-L-glutamate 5-semialdehyde => N-Acetylornithine. N-Acetylornithine + 2-Oxoglutarate <=> N-Acetyl-L-glutamate 5-semialdehyde + L-Glutamate (R02283, EC 2.6.1.11). Catalysed by acetylornithine aminotransferase: 111488164.
5) N-Acetylornithine => L-Ornithine. N-Acetylornithine + H2O <=> Acetate + L-Ornithine (R00669, EC 3.5.1.14, 3.5.1.16). Catalysed by acetylornithine deacetylase: 111466791, 111491024; aminoacylase: 111469806, 111487760. Alternatively: N-Acetylornithine + L-Glutamate <=> L-Ornithine + N-Acetyl-L-glutamate (R02282, EC 2.3.1.35). Catalysed by glutamate N-acetyltransferase / amino-acid N-acetyltransferase: 111481388.

Glycolysis, core module involving three-carbon compounds (module M00002, complete in this genome):
1) Glycerone phosphate <=> D-Glyceraldehyde 3-phosphate. D-Glyceraldehyde 3-phosphate <=> Glycerone phosphate (R01015, EC 5.3.1.1). Catalysed by triosephosphate isomerase (TIM): 111484521, 111484585, 111499917, 111499918, 111500005.
2) D-Glyceraldehyde 3-phosphate <=> 3-Phospho-D-glyceroyl phosphate. D-Glyceraldehyde 3-phosphate + Orthophosphate + NAD+ <=> 3-Phospho-D-glyceroyl phosphate + NADH + H+ (R01061, EC 1.2.1.12). Catalysed by glyceraldehyde 3-phosphate dehydrogenase (phosphorylating): 111468393, 111483781, 111486398, 111487500, 111488909, 111489983, 111489984, 111495144, 111499748.
3) 3-Phospho-D-glyceroyl phosphate <=> 3-Phospho-D-glycerate. ATP + 3-Phospho-D-glycerate <=> ADP + 3-Phospho-D-glyceroyl phosphate (R01512, EC 2.7.2.3). Catalysed by phosphoglycerate kinase: 111468404, 111481591, 111483926, 111486363, 111499738.
4) 3-Phospho-D-glycerate <=> 2-Phospho-D-glycerate. 2-Phospho-D-glycerate <=> 3-Phospho-D-glycerate (R01518, EC 5.4.2.11, 5.4.2.12). Catalysed by 2,3-bisphosphoglycerate-dependent phosphoglycerate mutase: 111495946, 111497455; 2,3-bisphosphoglycerate-independent phosphoglycerate mutase: 111465975, 111478204; 2,3-bisphosphoglycerate-dependent phosphoglycerate mutase: 111499700.
5) 2-Phospho-D-glycerate <=> Phosphoenolpyruvate. 2-Phospho-D-glycerate <=> Phosphoenolpyruvate + H2O (R00658, EC 4.2.1.11). Catalysed by enolase 1/2/3: 111465484, 111471203, 111477992, 111482586, 111493370.
6) Phosphoenolpyruvate => Pyruvate. ATP + Pyruvate <=> ADP + Phosphoenolpyruvate (R00200, EC 2.7.1.40). Catalysed by pyruvate kinase: 111466507, 111467769, 111470625, 111471200, 111471201, 111475842, 111477988, 111482565, 111482878, 111483663, 111490915, 111491658, 111494735, 111499365.

Pentose phosphate pathway, non-oxidative phase, fructose-6P => ribose-5P (module M00007, complete in this genome):
1) D-Fructose 6-phosphate + D-Glyceraldehyde 3-phosphate <=> D-Erythrose 4-phosphate + D-Xylulose 5-phosphate (R01067, EC 2.2.1.1). Catalysed by transketolase: 111472718, 111479665, 111498984.
2) D-Erythrose 4-phosphate + D-Fructose 6-phosphate <=> Sedoheptulose 7-phosphate + D-Glyceraldehyde 3-phosphate. Sedoheptulose 7-phosphate + D-Glyceraldehyde 3-phosphate <=> D-Erythrose 4-phosphate + D-Fructose 6-phosphate (R08575, EC 2.2.1.2). Catalysed by transaldolase: 111470689, 111480133, 111491082.
3) Sedoheptulose 7-phosphate + D-Glyceraldehyde 3-phosphate <=> D-Ribose 5-phosphate + D-Xylulose 5-phosphate (R01641, EC 2.2.1.1). Catalysed by transketolase: 111472718, 111479665, 111498984.
4) D-Xylulose 5-phosphate <=> D-Ribulose 5-phosphate. D-Ribulose 5-phosphate <=> D-Xylulose 5-phosphate (R01529, EC 5.1.3.1). Catalysed by ribulose-phosphate 3-epimerase: 111487815, 111488913, 111493142, 111495357.
5) D-Ribulose 5-phosphate <=> D-Ribose 5-phosphate. D-Ribose 5-phosphate <=> D-Ribulose 5-phosphate (R01056, EC 5.3.1.6). Catalysed by ribose 5-phosphate isomerase A: 111465624, 111482812, 111487388, 111489500, 111490455, 111493733.

Citrate cycle, first carbon oxidation, oxaloacetate => 2-oxoglutarate (module M00010, complete in this genome):
1) Oxaloacetate + Acetyl-CoA => Citrate. Citrate + CoA <=> Acetyl-CoA + H2O + Oxaloacetate (R00351, EC 2.3.3.1). Catalysed by citrate synthase: 111469653, 111483841, 111488392, 111497935.
2) Citrate => Isocitrate. Citrate <=> cis-Aconitate + H2O (R01325, EC 4.2.1.3). Catalysed by aconitate hydratase: 111468105, 111477733, 111485932, 111497319. Then: Isocitrate <=> cis-Aconitate + H2O (R01900, EC 4.2.1.3). Catalysed by aconitate hydratase: 111468105, 111477733, 111485932, 111497319. Alternatively: Citrate <=> Isocitrate (R01324, EC 4.2.1.3). Catalysed by aconitate hydratase: 111468105, 111477733, 111485932, 111497319.
3) Isocitrate => 2-Oxoglutarate. Isocitrate + NADP+ <=> Oxalosuccinate + NADPH + H+ (R01899, EC 1.1.1.42). Catalysed by isocitrate dehydrogenase: 111487611, 111487821, 111489234, 111489818. Then: Oxalosuccinate <=> 2-Oxoglutarate + CO2 (R00268, EC 1.1.1.42). Catalysed by isocitrate dehydrogenase: 111487611, 111487821, 111489234, 111489818. Alternatively: Isocitrate + NADP+ <=> 2-Oxoglutarate + CO2 + NADPH + H+ (R00267, EC 1.1.1.42). Catalysed by isocitrate dehydrogenase: 111487611, 111487821, 111489234, 111489818. Alternatively: Isocitrate + NAD+ <=> 2-Oxoglutarate + CO2 + NADH + H+ (R00709, EC 1.1.1.41). Catalysed by isocitrate dehydrogenase (NAD+): 111469830, 111471141, 111477663, 111477965, 111483775, 111497352.

Phenylalanine biosynthesis, chorismate => arogenate => phenylalanine (module M00910, complete in this genome):
1) Chorismate <=> Prephenate (R01715, EC 5.4.99.5). Catalysed by chorismate mutase: 111468907, 111476707, 111480868, 111487612, 111489572.
2) Prephenate => L-Arogenate. Oxaloacetate + L-Arogenate <=> L-Aspartate + Prephenate (R01731, EC 2.6.1.78). Catalysed by bifunctional aspartate aminotransferase and glutamate/aspartate-prephenate aminotransferase: 111480013. Alternatively: L-Arogenate + 2-Oxoglutarate <=> Prephenate + L-Glutamate (R07276, EC 2.6.1.79). Catalysed by bifunctional aspartate aminotransferase and glutamate/aspartate-prephenate aminotransferase: 111480013.
3) L-Arogenate => L-Phenylalanine. L-Arogenate <=> L-Phenylalanine + H2O + CO2 (R00691, EC 4.2.1.51, 4.2.1.91). Catalysed by arogenate/prephenate dehydratase: 111468534, 111468536, 111469314, 111469827, 111484050, 111491340, 111497225.

Serine biosynthesis, glycerate-3P => serine (module M00020, complete in this genome):
1) 3-Phospho-D-glycerate <=> 3-Phosphonooxypyruvate. 3-Phospho-D-glycerate + NAD+ <=> 3-Phosphonooxypyruvate + NADH + H+ (R01513, EC 1.1.1.95). Catalysed by D-3-phosphoglycerate dehydrogenase / 2-oxoglutarate reductase: 111479396, 111479899, 111482644, 111493010.
2) 3-Phosphonooxypyruvate <=> O-Phospho-L-serine. O-Phospho-L-serine + 2-Oxoglutarate <=> 3-Phosphonooxypyruvate + L-Glutamate (R04173, EC 2.6.1.52). Catalysed by phosphoserine aminotransferase: 111470134.
3) O-Phospho-L-serine => L-Serine. O-Phospho-L-serine + H2O <=> L-Serine + Orthophosphate (R00582, EC 3.1.3.3). Catalysed by phosphoserine phosphatase: 111470473.

Proline biosynthesis, glutamate => proline (module M00015, complete in this genome):
1) L-Glutamate => L-Glutamyl 5-phosphate. ATP + L-Glutamate <=> ADP + L-Glutamyl 5-phosphate (R00239, EC 2.7.2.11). Catalysed by delta-1-pyrroline-5-carboxylate synthetase: 111481470, 111487661, 111489663.
2) L-Glutamyl 5-phosphate => L-Glutamate 5-semialdehyde. L-Glutamate 5-semialdehyde + Orthophosphate + NADP+ <=> L-Glutamyl 5-phosphate + NADPH + H+ (R03313, EC 1.2.1.41). Catalysed by delta-1-pyrroline-5-carboxylate synthetase: 111481470, 111487661, 111489663.
3) L-Glutamate 5-semialdehyde => (S)-1-Pyrroline-5-carboxylate. L-Glutamate 5-semialdehyde <=> (S)-1-Pyrroline-5-carboxylate + H2O (R03314). Non-enzymatic.
4) (S)-1-Pyrroline-5-carboxylate => L-Proline. L-Proline + NADP+ <=> (S)-1-Pyrroline-5-carboxylate + NADPH + H+ (R01251, EC 1.5.1.2). Catalysed by pyrroline-5-carboxylate reductase: 111466079, 111467254.

Arginine biosynthesis, ornithine => arginine (module M00844, complete in this genome):
1) Carbamoyl phosphate + L-Ornithine => L-Citrulline. Carbamoyl phosphate + L-Ornithine <=> Orthophosphate + L-Citrulline (R01398, EC 2.1.3.3). Catalysed by ornithine carbamoyltransferase: 111475025, 111480972.
2) L-Citrulline + L-Aspartate => N-(L-Arginino)succinate. ATP + L-Citrulline + L-Aspartate <=> AMP + Diphosphate + N-(L-Arginino)succinate (R01954, EC 6.3.4.5). Catalysed by argininosuccinate synthase: 111466038, 111490225, 111495262.
3) N-(L-Arginino)succinate => L-Arginine + Fumarate. N-(L-Arginino)succinate <=> Fumarate + L-Arginine (R01086, EC 4.3.2.1). Catalysed by argininosuccinate lyase: 111477131, 111492127, 111495929.

Cysteine biosynthesis, serine => cysteine (module M00021, complete in this genome):
1) L-Serine => O-Acetyl-L-serine. L-Serine + Acetyl-CoA <=> O-Acetyl-L-serine + CoA (R00586, EC 2.3.1.30). Catalysed by serine O-acetyltransferase: 111465397, 111474114, 111480608, 111497355.
2) O-Acetyl-L-serine + Hydrogen sulfide => L-Cysteine. O-Acetyl-L-serine + Hydrogen sulfide <=> L-Cysteine + Acetate (R00897, EC 2.5.1.47). Catalysed by cysteine synthase: 111465603, 111466399, 111473555, 111473556, 111476428, 111492818, 111493685, 111495347, 111495355; L-3-cyanoalanine synthase/ cysteine synthase: 111499275.

Phenylalanine biosynthesis, chorismate => phenylpyruvate => phenylalanine (module M00024, partly present):
1) Chorismate => Prephenate. Reaction R01715 (111468907, 111476707, 111480868, 111487612, 111489572), as in step 1 of module M00910.
2) Prephenate => Phenylpyruvate. Prephenate <=> Phenylpyruvate + H2O + CO2 (R01373, EC 4.2.1.51, 4.2.1.91). Catalysed by arogenate/prephenate dehydratase: 111468534, 111468536, 111469314, 111469827, 111484050, 111491340, 111497225.
3) Phenylpyruvate => L-Phenylalanine. L-Phenylalanine + 2-Oxoglutarate <=> Phenylpyruvate + L-Glutamate (R00694, EC 2.6.1.1, 2.6.1.9). Catalysed by aspartate aminotransferase, chloroplastic: 111491805, 111496202; histidinol-phosphate aminotransferase: 111470901, 111477150; aspartate aminotransferase, cytoplasmic: 111476984, 111480790; aspartate aminotransferase, mitochondrial: 111468196, 111478240, 111486028; bifunctional aspartate aminotransferase and glutamate/aspartate-prephenate aminotransferase: 111480013.

Isoleucine biosynthesis, pyruvate => 2-oxobutanoate (module M00535, partly present):
1) Pyruvate => (R)-2-Methylmalate. Reaction R07399. No gene is listed for this step.
2) (R)-2-Methylmalate => 2-Methylmaleate. (R)-2-Methylmalate <=> 2-Methylmaleate + H2O (R03896, EC 4.2.1.35). Catalysed by 3-isopropylmalate/(R)-2-methylmalate dehydratase large subunit: 111471179; 3-isopropylmalate/(R)-2-methylmalate dehydratase small subunit: 111471515, 111491484.
3) 2-Methylmaleate => D-erythro-3-Methylmalate. 2-Methylmaleate + H2O <=> D-erythro-3-Methylmalate (R03898, EC 4.2.1.35). Catalysed by 3-isopropylmalate/(R)-2-methylmalate dehydratase large subunit: 111471179; 3-isopropylmalate/(R)-2-methylmalate dehydratase small subunit: 111471515, 111491484.
4) D-erythro-3-Methylmalate => 2-Oxobutanoate. 2-Oxobutanoate + CO2 + NADH + H+ <=> D-erythro-3-Methylmalate + NAD+ (R00994, EC 1.1.1.85). Catalysed by 3-isopropylmalate dehydrogenase: 111493011.

Further reactions:
- N-Acetyl-L-citrulline => L-Citrulline. N-Acetyl-L-citrulline + H2O <=> Acetate + L-Citrulline (R09107, EC 3.5.1.16). Catalysed by acetylornithine deacetylase: 111466791, 111491024.
- L-Threonine => 2-Oxobutanoate. L-Threonine <=> 2-Oxobutanoate + Ammonia (R00996, EC 4.3.1.19). Catalysed by threonine dehydratase: 111471174, 111477608, 111477609.
- L-Methionine => S-Adenosyl-L-methionine. Orthophosphate + Diphosphate + S-Adenosyl-L-methionine <=> ATP + L-Methionine + H2O (R00177, EC 2.5.1.6). Catalysed by S-adenosylmethionine synthetase: 111477898, 111481528, 111488251, 111493080, 111497829.
- L-Arginine => L-Ornithine + Urea. L-Arginine + H2O <=> L-Ornithine + Urea (R00551, EC 3.5.3.1). Catalysed by arginase: 111494518.
- O-Phospho-L-homoserine => L-Threonine. O-Phospho-L-homoserine + H2O <=> L-Threonine + Orthophosphate (R01466, EC 4.2.3.1). Catalysed by threonine synthase: 111485156, 111488612, 111493658.
- D-Fructose 6-phosphate <=> D-Fructose 1,6-bisphosphate. ATP + D-Fructose 6-phosphate <=> ADP + D-Fructose 1,6-bisphosphate (R00756, EC 2.7.1.11). Catalysed by 6-phosphofructokinase 1: 111469242, 111478077, 111482815, 111485178, 111486396, 111492688, 111498337.
- D-Fructose 1,6-bisphosphate <=> D-Glyceraldehyde 3-phosphate. D-Fructose 1,6-bisphosphate <=> Glycerone phosphate + D-Glyceraldehyde 3-phosphate (R01068, EC 4.1.2.13). Catalysed by fructose-bisphosphate aldolase, class I: 111471215, 111476554, 111477896, 111480614, 111481682, 111484005, 111487011, 111489240, 111498313, 111499668.
- 3-(4-Hydroxyphenyl)pyruvate => L-Tyrosine. L-Tyrosine + 2-Oxoglutarate <=> 3-(4-Hydroxyphenyl)pyruvate + L-Glutamate (R00734, EC 2.6.1.1, 2.6.1.9). Catalysed by aspartate aminotransferase, chloroplastic: 111491805, 111496202; histidinol-phosphate aminotransferase: 111470901, 111477150; aspartate aminotransferase, cytoplasmic: 111476984, 111480790; aspartate aminotransferase, mitochondrial: 111468196, 111478240, 111486028; bifunctional aspartate aminotransferase and glutamate/aspartate-prephenate aminotransferase: 111480013.
- L-Arogenate => L-Tyrosine. L-Arogenate + NADP+ <=> L-Tyrosine + CO2 + NADPH + H+ (R00733, EC 1.3.1.78). Catalysed by arogenate dehydrogenase (NADP+), plant: 111465461, 111493711.
- D-Ribose 5-phosphate => 5-Phospho-alpha-D-ribose 1-diphosphate. ATP + D-Ribose 5-phosphate <=> AMP + 5-Phospho-alpha-D-ribose 1-diphosphate (R01049, EC 2.7.6.1). Catalysed by ribose-phosphate pyrophosphokinase: 111465041, 111470638, 111491511, 111498414.
- 3-Methyl-2-oxobutanoic acid => alpha-Isopropylmalate. alpha-Isopropylmalate + CoA <=> Acetyl-CoA + 3-Methyl-2-oxobutanoic acid + H2O (R01213, EC 2.3.3.13). Catalysed by 2-isopropylmalate synthase: 111482524.
- alpha-Isopropylmalate => (2R,3S)-3-Isopropylmalate. (2R,3S)-3-Isopropylmalate <=> alpha-Isopropylmalate (R10170, EC 4.2.1.33). Catalysed by 3-isopropylmalate/(R)-2-methylmalate dehydratase large subunit: 111471179; 3-isopropylmalate/(R)-2-methylmalate dehydratase small subunit: 111471515, 111491484.
- (2R,3S)-3-Isopropylmalate => 4-Methyl-2-oxopentanoate. (2R,3S)-3-Isopropylmalate + NAD+ <=> 4-Methyl-2-oxopentanoate + CO2 + NADH + H+ (R10052, EC 1.1.1.85). Catalysed by 3-isopropylmalate dehydrogenase: 111493011.
- L-Aspartate <=> Oxaloacetate. L-Aspartate + 2-Oxoglutarate <=> Oxaloacetate + L-Glutamate (R00355, EC 2.6.1.1). Catalysed by aspartate aminotransferase, chloroplastic: 111491805, 111496202; aspartate aminotransferase, cytoplasmic: 111476984, 111480790; aspartate aminotransferase, mitochondrial: 111468196, 111478240, 111486028.
- L-Aspartate => L-Asparagine. ATP + L-Aspartate + L-Glutamine + H2O <=> AMP + Diphosphate + L-Asparagine + L-Glutamate (R00578, EC 6.3.5.4). Catalysed by asparagine synthase (glutamine-hydrolysing): 111478427, 111484448, 111496884, 111499708.
- L-Glutamate => L-Glutamine. ATP + L-Glutamate + Ammonia <=> ADP + Orthophosphate + L-Glutamine (R00253, EC 6.3.1.2). Catalysed by glutamine synthetase: 111472242, 111478799, 111479038, 111482166, 111488088, 111489064, 111492678, 111497840.
- L-Threonine <=> Glycine. L-Threonine <=> Glycine + Acetaldehyde (R00751, EC 4.1.2.48). Catalysed by threonine aldolase: 111465586, 111466119, 111466135.
- Glycine <=> L-Serine. 5,10-Methylenetetrahydrofolate + Glycine + H2O <=> Tetrahydrofolate + L-Serine (R00945, EC 2.1.2.1). Catalysed by glycine hydroxymethyltransferase: 111478793, 111479489, 111479708, 111480261, 111482831, 111483109, 111494472, 111495956, 111495957, 111497199, 111499000.
- L-Serine => Pyruvate. L-Serine <=> Pyruvate + Ammonia (R00220, EC 4.3.1.19). Catalysed by threonine dehydratase: 111471174, 111477608, 111477609.
- 2-Oxoglutarate <=> L-Glutamate. L-Alanine + 2-Oxoglutarate <=> Pyruvate + L-Glutamate (R00258, EC 2.6.1.2). Catalysed by alanine transaminase: 111479915, 111488620, 111494419; glutamate--glyoxylate aminotransferase: 111466383, 111483054, 111483066, 111491846.
- (S)-1-Pyrroline-5-carboxylate => L-Proline. L-Proline + NAD+ <=> (S)-1-Pyrroline-5-carboxylate + NADH + H+ (R01248, EC 1.5.1.2). Catalysed by pyrroline-5-carboxylate reductase: 111466079, 111467254.
- O-Phospho-L-serine => L-Cysteine. O-Phospho-L-serine + Hydrogen sulfide <=> L-Cysteine + Orthophosphate (R07274, EC 2.5.1.47). Catalysed by cysteine synthase: 111465603, 111466399, 111473555, 111473556, 111476428, 111492818, 111493685, 111495347, 111495355.
- O-Acetyl-L-serine => S-Sulfo-L-cysteine. O-Acetyl-L-serine + Thiosulfate <=> S-Sulfo-L-cysteine + Acetate (R03132, EC 2.5.1.144). Catalysed by S-sulfo-L-cysteine synthase (O-acetyl-L-serine-dependent): 111482202.
- L-Histidinol => L-Histidine. L-Histidinol + 2 NAD+ + H2O <=> L-Histidine + 2 NADH + 2 H+ (R01158, EC 1.1.1.23). Catalysed by histidinol dehydrogenase: 111490415.
- L-Leucine <=> 4-Methyl-2-oxopentanoate. L-Leucine + 2-Oxoglutarate <=> 4-Methyl-2-oxopentanoate + L-Glutamate (R01090, EC 2.6.1.42). Catalysed by branched-chain amino acid aminotransferase: 111478065, 111492027, 111496411, 111496740.

Other genes on the map:
- 111467407: glutamate synthase (NADH) [K00264; EC 1.4.1.14]
- 111482791: glutamate synthase [NADH], amyloplastic isoform X1 [K00264; EC 1.4.1.14]

Modules complete in this genome:
- Lysine biosynthesis, DAP aminotransferase pathway, aspartate => lysine (M00527)
- Valine/isoleucine biosynthesis, pyruvate => valine / 2-oxobutanoate => isoleucine (M00019)
- Serine biosynthesis, glycerate-3P => serine (M00020)
- Cysteine biosynthesis, serine => cysteine (M00021)
- Shikimate pathway, phosphoenolpyruvate + erythrose-4P => chorismate (M00022)
- Tryptophan biosynthesis, chorismate => tryptophan (M00023)
- Histidine biosynthesis, PRPP => histidine (M00026)
- Ornithine biosynthesis, glutamate => ornithine (M00028)
- Tyrosine biosynthesis, chorismate => arogenate => tyrosine (M00040)
- Citrate cycle, first carbon oxidation, oxaloacetate => 2-oxoglutarate (M00010)
- Glycolysis, core module involving three-carbon compounds (M00002)
- PRPP biosynthesis, ribose-5P => PRPP (M00005)
- Pentose phosphate pathway, non-oxidative phase, fructose-6P => ribose-5P (M00007)
- Proline biosynthesis, glutamate => proline (M00015)
- Methionine biosynthesis, aspartate => homoserine => methionine (M00017)
- Threonine biosynthesis, aspartate => homoserine => threonine (M00018)
- Isoleucine biosynthesis, threonine => 2-oxobutanoate => isoleucine (M00570)
- Leucine biosynthesis, 2-oxoisovalerate => 2-oxoisocaproate (M00432)
- Arginine biosynthesis, ornithine => arginine (M00844)
- Phenylalanine biosynthesis, chorismate => arogenate => phenylalanine (M00910)
